AGORA2 Escherichia coli KTE134: Purine synthesis
Organism: Escherichia coli KTE134
13 reactions and 14 genes.

1. adenylsuccinate lyase, EC 4.3.2.2
   N6-(1,2-Dicarboxyethyl)-AMP <=> AMP + Fumarate  (cytosol)
   Genes: (WP_000423742.1 or A1YK_RS06055) or (WP_000423742.1 or A1YK_RS06055)

2. adenylosuccinate lyase, EC 4.3.2.2
   (S)-2-[5-Amino-1-(5-phospho-D-ribosyl)imidazole-4-carboxamido]succinate <=> 5-Amino-1-(5-Phospho-D-ribosyl)imidazole-4-carboxamide + Fumarate  (cytosol)
   Genes: (A1YK_RS06055 or WP_000423742.1) or (WP_000423742.1 or A1YK_RS06055)

3. Phosphoribosylaminoimidazolecarboxamide Formyltransferase, EC 2.1.2.3
   10-Formyltetrahydrofolate + 5-Amino-1-(5-Phospho-D-ribosyl)imidazole-4-carboxamide <=> 5-Formamido-1-(5-phospho-D-ribosyl)imidazole-4-carboxamide + 5,6,7,8-Tetrahydrofolate  (cytosol)
   Genes: 1182717.3.460_12.peg

4. IMP Cyclohydrolase, EC 2.1.2.3, 3.5.4.10
   H2O + IMP <=> 5-Formamido-1-(5-phospho-D-ribosyl)imidazole-4-carboxamide  (cytosol)
   Genes: 1182717.3.460_12.peg

5. Glutamine Phosphoribosyldiphosphate Amidotransferase, EC 2.4.2.14
   L-glutamine + H2O + 5-Phospho-alpha-D-ribose 1-diphosphate => L-glutamate + Diphosphate + 5-Phospho-beta-D-ribosylamine  (cytosol)
   Genes: 1182717.3.2342.peg

6. phosphoribosylglycinamide synthetase, EC 6.3.4.13
   ATP + Glycine + 5-Phospho-beta-D-ribosylamine => ADP + N1-(5-Phospho-D-ribosyl)glycinamide + H+ + phosphate  (cytosol)
   Genes: 1182717.3.461.peg

7. phosphoribosylglycinamide formyltransferase, irreversible, EC 2.1.2.2
   10-Formyltetrahydrofolate + N1-(5-Phospho-D-ribosyl)glycinamide => N2-Formyl-N1-(5-phospho-D-ribosyl)glycinamide + H+ + 5,6,7,8-Tetrahydrofolate  (cytosol)
   Genes: 1182717.3.2178_3.peg or 1182717.3.4727_4.peg

8. Phosphoribosylformylglycinamidine Synthase, EC 6.3.5.3
   ATP + N2-Formyl-N1-(5-phospho-D-ribosyl)glycinamide + L-glutamine + H2O => ADP + 2-(Formamido)-N1-(5-phospho-D-ribosyl)acetamidine + L-glutamate + H+ + phosphate  (cytosol)
   Genes: 1182717.3.2108_5_6.peg or 1182717.3.2108_5_6.peg

9. phosphoribosylaminoimidazole synthase, EC 6.3.3.1
   ATP + 2-(Formamido)-N1-(5-phospho-D-ribosyl)acetamidine => ADP + 5-amino-1-(5-phospho-D-ribosyl)imidazole + 2 H+ + phosphate  (cytosol)
   Genes: 1182717.3.2179_8.peg

10. Phosphoribosylaminoimidazole carboxylase, EC 4.1.1.21
   5-amino-1-(5-phospho-D-ribosyl)imidazole + ATP + Bicarbonate => 5-amino-1-(5-phospho-D-ribosyl)imidazole-4-carboxylate + ADP + H+ + phosphate  (cytosol)
   Genes: 1182717.3.3190_9.peg

11. phosphoribosylaminoimidazolesuccinocarboxamide synthase, EC 6.3.2.6
   5-amino-1-(5-phospho-D-ribosyl)imidazole-4-carboxylate + L-aspartate + ATP => (S)-2-[5-Amino-1-(5-phospho-D-ribosyl)imidazole-4-carboxamido]succinate + ADP + H+ + phosphate  (cytosol)
   Genes: 1182717.3.2202_10.peg

12. GAR transformylase-T, EC 2.1.2.-
   ATP + Formate + N1-(5-Phospho-D-ribosyl)glycinamide => ADP + N2-Formyl-N1-(5-phospho-D-ribosyl)glycinamide + H+ + phosphate  (cytosol)
   Genes: WP_000173461.1 or A1YK_RS02485

13. Insosine Kinase, EC 2.7.1.73
   ATP + Inosine => ADP + H+ + IMP  (cytosol)
   Genes: A1YK_RS09965